Fatty Acid Metabolism in an organism or community that the file does not name
Subsystem of SRR9221937.asm1 (Gibbons-Lab/2021_microbiome_course_data), a genome-scale metabolic model of an organism or community that the file does not name. It holds 125 reactions and 8 genes.
The model file names no subsystems; reactions are grouped by the subsystem or pathway that their identifiers have in BiGG, VMH, KEGG or MetaCyc, so a group may be only a fragment of its pathway.

reaction | equation | compartment | EC | gene rule | PMID
3HPTNCOAR: 3R 3 Hydroxypentanoyl CoA reductase | 3-Hydroxypentoyl-CoA + NADP+ → 3 Oxopentanoyl CoA + H+ + NADPH | cytosol | - | k141_237_24 | -
KAT33: 3 Oxopentanoyl CoA thiolase | 3 Oxopentanoyl CoA + CoA → Acetyl-CoA + Propanoyl-CoA | cytosol | - | k141_98_7 | -
FAS80_L: Fatty acid synthase  n C80   lumped reaction | Acetyl-CoA + 8 H+ + 3 Malonyl CoA + 6 NADPH → 3 CO2 + 4 CoA + 2 H2O + 6 NADP+ + Octanoate (n-C8:0) | cytosol | 2.3.1.85 | k141_229_34 | -
FAS100: Fatty acid synthase  n C100 | 3 H+ + Malonyl CoA + 2 NADPH + Octanoate (n-C8:0) → CO2 + CoA + Decanoate (n-C10:0) + H2O + 2 NADP+ | cytosol | 2.3.1.85 | k141_229_34 | -
FAS120: Fatty acid synthase  n C120 | Decanoate (n-C10:0) + 3 H+ + Malonyl CoA + 2 NADPH → CO2 + CoA + Dodecanoate (n-C12:0) + H2O + 2 NADP+ | cytosol | 2.3.1.85 | k141_229_34 | -
FAS140: Fatty acid synthase  n C140 | Dodecanoate (n-C12:0) + 3 H+ + Malonyl CoA + 2 NADPH → CO2 + CoA + H2O + 2 NADP+ + Tetradecanoate (n-C14:0) | cytosol | 2.3.1.85 | k141_213_13 or k141_229_34 | -
FAO1: Fatty acid oxidation (tetradecanoate) | ATP + 7 CoA + 6 FAD + 6 H2O + 6 NAD+ + Tetradecanoate (n-C14:0) → 7 Acetyl-CoA + AMP + 6 FADH2 + 6 H+ + 6 NADH + Diphosphate | cytosol | - | k141_237_24 | -
FAS160: Fatty acid synthase  n C160 | 3 H+ + Malonyl CoA + 2 NADPH + Tetradecanoate (n-C14:0) → CO2 + CoA + H2O + Hexadecanoate (n-C16:0) + 2 NADP+ | cytosol | 2.3.1.85 | k141_229_34 | -
FAO2: Fatty acid oxidation (n-C16:0) | ATP + 8 CoA + 7 FAD + 7 H2O + Hexadecanoate (n-C16:0) + 7 NAD+ → 8 Acetyl-CoA + AMP + 7 FADH2 + 7 H+ + 7 NADH + Diphosphate | cytosol | - | k141_237_24 | -
FAS180: Fatty acid synthase  n C180 | 3 H+ + Hexadecanoate (n-C16:0) + Malonyl CoA + 2 NADPH → CO2 + CoA + H2O + 2 NADP+ + Octadecanoate (n-C18:0) | cytosol | 2.3.1.85 | k141_229_34 | -
FAO3: Fatty acid oxidation (octadecanoate) | ATP + 9 CoA + 8 FAD + 8 H2O + 8 NAD+ + Octadecanoate (n-C18:0) → 9 Acetyl-CoA + AMP + 8 FADH2 + 8 H+ + 8 NADH + Diphosphate | cytosol | - | k141_237_24 | -
FAS181: Fatty acid synthase  n C181 | 4 H+ + Hexadecanoate (n-C16:0) + Malonyl CoA + 3 NADPH + O2 → CO2 + CoA + 3 H2O + 3 NADP+ + Octadecenoate (n-C18:1) | cytosol | - | k141_229_34 | -
FAO10 | ATP + 9 CoA + 7 FAD + 8 H2O + 8 NAD+ + Octadecenoate (n-C18:1) → 9 Acetyl-CoA + AMP + 7 FADH2 + 8 H+ + 8 NADH + Diphosphate | cytosol | - | k141_237_24 | -
FAS161: Fatty acid synthase  n C161 | 4 H+ + Malonyl CoA + 3 NADPH + O2 + Tetradecanoate (n-C14:0) → CO2 + CoA + 3 H2O + Hexadecenoate (n-C16:1) + 3 NADP+ | cytosol | - | k141_229_34 | -
FAO11 | ATP + 8 CoA + 6 FAD + 7 H2O + Hexadecenoate (n-C16:1) + 7 NAD+ → 8 Acetyl-CoA + AMP + 6 FADH2 + 7 H+ + 7 NADH + Diphosphate | cytosol | - | k141_237_24 | -
HMR_0188: Long-Chain-Fatty-Acid Coenzyme A Ligase | ATP + CoA + Dodecanoate (n-C12:0) → AMP + Dodecanoyl-CoA (n-C12:0CoA) + Diphosphate | cytosol | - | k141_107_23 | -
ACOAD26f: Acyl CoA dehydrogenase  acyl CoA dehydrogenase  oleicyl CoA   C181d9 | FAD + Octadecenoyl-CoA (n-C18:1CoA) ⇌ FADH2 + Trans cis octadeca 2 9 dienoyl CoA | cytosol | - | - | -
ECOAH29: 3 hydroxyacyl CoA dehydratase  3 hydroxy  9Z  octadecenyl CoA | S 3 hydroxy 9Z octadecenyl CoA ⇌ H2O + Trans cis octadeca 2 9 dienoyl CoA | cytosol | - | k141_237_23 or k141_237_24 | -
ECOAH15: 3 hydroxyacyl CoA dehydratase  3 hydroxynonanoyl CoA | H2O + Nona 2 enoyl CoA ⇌ 3 Hydroxynonanoyl CoA | cytosol | - | k141_237_23 or k141_237_24 | -
HACD11i: 3 hydroxyacyl CoA dehydrogenase  3 oxononaryl CoA | 3 Hydroxynonanoyl CoA + NAD+ → 3 Oxononanoyl CoA + H+ + NADH | cytosol | - | k141_237_24 | -
KAT11: Acetyl CoA C acyltransferase  3 oxononaryl CoA | 3 Oxononanoyl CoA + CoA → Acetyl-CoA + Heptanoyl-COA | cytosol | - | k141_98_7 | -
ACOAD10f: Acyl CoA dehydrogenase  heptanoyl CoA | FAD + Heptanoyl-COA + 2 H+ ⇌ FADH2 + Hep 2 enoyl CoA | cytosol | - | - | -
ECOAH14: 3 hydroxyacyl CoA dehydratase  3 hydroxyheptanoyl CoA | H2O + Hep 2 enoyl CoA ⇌ 3 Hydroxyheptanoyl CoA | cytosol | - | k141_237_23 or k141_237_24 | -
HACD10i: 3 hydroxyacyl CoA dehydrogenase   3 oxoheptaryl CoA | 3 Hydroxyheptanoyl CoA + NAD+ → 3 oxoheptanoyl CoA + H+ + NADH | cytosol | - | k141_237_24 | -
KAT10: Acetyl CoA C acyltransferase  3 oxoheptaryl CoA | 3 oxoheptanoyl CoA + CoA → Acetyl-CoA + Pentanoyl-CoA | cytosol | - | k141_98_7 | -
ECOAH25: 3 hydroxyacyl CoA dehydratase  3 hydroxy  11Z  octadecenyl CoA | 3 hydroxy 11Z octadecenyl CoA ⇌ H2O + Trans cis octadeca 2 11 dienoyl CoA | cytosol | - | k141_237_23 or k141_237_24 | -
ACOAD22f: Acyl CoA dehydrogenase  vaccenyl CoA | FAD + Vaccenyl coenzyme A ⇌ FADH2 + Trans cis octadeca 2 11 dienoyl CoA | cytosol | - | - | -
ECOAH26: 3 hydroxyacyl CoA dehydratase  3 hydroxy  9Z  hexadecenyl CoA | S 3 hydroxy 9Z hexadecenyl CoA ⇌ H2O + (E)-hexadec-2-enoyl-CoA | cytosol | - | k141_237_23 or k141_237_24 | -
ACOAD23f: Acyl CoA dehydrogenase  cis hexadec 9 enoyl CoA | FAD + Hexadecenoyl-CoA (n-C16:1CoA) ⇌ FADH2 + (E)-hexadec-2-enoyl-CoA | cytosol | - | - | -
ECOAH27: 3 hydroxyacyl CoA dehydratase  3 hydroxy  7Z  tetradecenyl CoA | S 3 hydroxy 7Z tetradecenyl CoA ⇌ H2O + Trans cis tetradeca 2 7 dienoyl CoA | cytosol | - | k141_237_23 or k141_237_24 | -
ACOAD24f: Acyl CoA dehydrogenase  cis tetradec 7 enoyl CoA | FAD + Tetradecenoyl-CoA (n-C14:1CoA) ⇌ FADH2 + Trans cis tetradeca 2 7 dienoyl CoA | cytosol | - | - | -
ECOAH28: 3 hydroxyacyl CoA dehydratase  3 hydroxy  5Z  dodedecenyl CoA | S 3 hydroxy 5Z dodedecenyl CoA ⇌ Trans cis dodedeca 2 5 dienoyl CoA + H2O | cytosol | - | k141_237_23 or k141_237_24 | -
ACOAD25f: Acyl CoA dehydrogenase  cis dodedec 5 enoyl CoA  C121d5 | Cis dodedec 5 enoyl CoA + FAD + H+ ⇌ Trans cis dodedeca 2 5 dienoyl CoA + FADH2 | cytosol | - | - | -
ECOAH30: 3 hydroxyacyl CoA dehydratase  3 hydroxy  7Z  hexadecenyl CoA | S 3 hydroxy 7Z hexadecenyl CoA ⇌ H2O + Trans cis hexadeca 2 7 dienoyl CoA | cytosol | - | k141_237_23 or k141_237_24 | -
ACOAD27f: Acyl CoA dehydrogenase  cis hexadec 7 enoyl CoA | FAD + Cis hexadec 7 enoyl CoA ⇌ FADH2 + Trans cis hexadeca 2 7 dienoyl CoA | cytosol | - | - | -
ECOAH31: 3 hydroxyacyl CoA dehydratase  3 hydroxy  5Z  tetradecenyl CoA | 3-hydroxy-(5Z)-dodecenoyl-CoA ⇌ H2O + Trans cis tetradeca 2 5 dienoyl CoA | cytosol | - | k141_237_23 or k141_237_24 | -
ACOAD28f: Acyl CoA dehydrogenase  cis tetradec 5 enoyl CoA | FAD + Cis tetradec 5 enoyl CoATetradecenoyl CoA n C141d5CoA ⇌ FADH2 + Trans cis tetradeca 2 5 dienoyl CoA | cytosol | - | - | -
ECOAH32: 3 hydroxyacyl CoA dehydratase  3 hydroxy  6Z  octadecenyl CoA | S 3 hydroxy 6Z octadecenyl CoA ⇌ H2O + Trans cis octadeca 2 6 dienoyl CoA | cytosol | - | k141_237_23 or k141_237_24 | -
ACOAD29f: Acyl CoA dehydrogenase  petroselenyl CoA | FAD + Petroselenic coenzyme A + 2 H+ ⇌ FADH2 + Trans cis octadeca 2 6 dienoyl CoA | cytosol | - | - | -
ECOAH33: 3 hydroxyacyl CoA dehydratase  3 hydroxy  4Z  hexadecenyl CoA | S 3 hydroxy 4Z hexadecenyl CoA ⇌ H2O + Trans cis hexadeca 2 4 dienoyl CoA | cytosol | - | k141_237_23 or k141_237_24 | -
ACOAD30f: Acyl CoA dehydrogenase  cis hexadec 4 enoyl CoA | FAD + Cis hexadec 4 enoyl CoA + H+ ⇌ FADH2 + Trans cis hexadeca 2 4 dienoyl CoA | cytosol | - | - | -
ECOAH34: 3 hydroxyacyl CoA dehydratase  3 hydroxy  9Z 12Z  octadec dienyl CoA | S 3 hydroxy 9Z 12Z octadecedienyl CoA ⇌ H2O + Trans cis cis octadeca 2 9 12 trienoyl CoA | cytosol | - | k141_237_23 or k141_237_24 | -
ACOAD31f: Acyl CoA dehydrogenase  linoleic coenzyme A | FAD + Linoleic coenzyme A ⇌ FADH2 + Trans cis cis octadeca 2 9 12 trienoyl CoA + 2 H+ | cytosol | - | - | -
ECOAH35: 3 hydroxyacyl CoA dehydratase  3 hydroxy  7Z 10Z  hexadec dienyl CoA | 3-hydroxy-(7Z,10Z)-hexadecadienoyl-CoA ⇌ H2O + Trans cis cis hexadeca 2 7 10 trienoyl CoA | cytosol | - | k141_237_23 or k141_237_24 | -
ACOAD32f: Acyl CoA dehydrogenase  cis cis hexadec 7 10 dienoyl CoA | FAD + Cis cis hexadec 7 10 dienoyl CoA ⇌ FADH2 + Trans cis cis hexadeca 2 7 10 trienoyl CoA | cytosol | - | - | -
ECOAH36: 3 hydroxyacyl CoA dehydratase  3 hydroxy  5Z 8Z  tetradec dienyl CoA | S 3 hydroxy 5Z 8Z tetradecedienyl CoA ⇌ H2O + Trans cis cis tetradec 2 5 8 trienoyl CoA | cytosol | - | k141_237_23 or k141_237_24 | -
ACOAD33f: Acyl CoA dehydrogenase  cis cis tetradec 5 8 dienoyl CoA | FAD + Cis cis tetradec 5 8 dienoyl CoA ⇌ FADH2 + Trans cis cis tetradec 2 5 8 trienoyl CoA | cytosol | - | - | -
ECOAH37: 3 hydroxyacyl CoA dehydratase  3 hydroxy  6Z  dodedecenyl CoA | S 3 hydroxy 6Z dodedecenyl CoA ⇌ Trans cis dodedec 2 6 dienoyl CoA + H2O | cytosol | - | k141_237_23 or k141_237_24 | -
ECOAH38: 3 hydroxyacyl CoA dehydratase  3 hydroxy  4Z  decenyl CoA | 3 Hydroxy 4Z decenoyl CoA ⇌ 2 trans 4 cis decadienoyl CoA + H2O | cytosol | - | k141_237_23 or k141_237_24 | -
24DECOAR: 2 4 dienoyl CoA reductase | 2 trans 4 cis decadienoyl CoA + H+ + NADPH → Trans-Dec-2-enoyl-CoA + NADP+ | cytosol | - | k141_91_4 | -
ACOAD34f: Acyl CoA dehydrogenase  4 cis decenoyl CoA | 4 cis decenoyl CoA + FAD + 2 H+ ⇌ 2 trans 4 cis decadienoyl CoA + FADH2 | cytosol | - | - | -
FACOAL181d11tpp: Fatty acid CoA ligase  octadecenoate transport via vectoral Co A coupling | ATP [cytosol] + CoA [cytosol] + H+ [periplasm] + Vaccenic acid [periplasm] → AMP [cytosol] + H+ [cytosol] + Diphosphate [cytosol] + Vaccenyl coenzyme A [cytosol] | several | - | - | -
FACOAL181d6t2pp: Fatty acid CoA ligase  petroselenic acid transport via vectoral Co A coupling | ATP [cytosol] + CoA [cytosol] + H+ [periplasm] + Petroselaidic acid [periplasm] → AMP [cytosol] + H+ [cytosol] + Diphosphate [cytosol] + Petroselenic coenzyme A [cytosol] | several | - | - | -
FACOAL182t2pp: Fatty acid CoA ligase  linoleic acid transport via vectoral Co A coupling | ATP [cytosol] + CoA [cytosol] + H+ [periplasm] + Linoleic acid (all cis C18:2) n-6 [periplasm] → AMP [cytosol] + H+ [cytosol] + Linoleic coenzyme A [cytosol] + Diphosphate [cytosol] | several | - | - | -
FACOALP100t2pp: Fatty acid  CoA ligase  Phenyl decanoate transport via vectoral Co A coupling | ATP [cytosol] + CoA [cytosol] + H+ [periplasm] + 10 Phenyldecanoic acid [periplasm] → AMP [cytosol] + H+ [cytosol] + Phenyl Decanoyl CoA Phe C100CoA [cytosol] + Diphosphate [cytosol] | several | - | - | -
ACOAD12f: Acyl CoA dehydrogenase  Phenyldecanoyl CoA | FAD + Phenyl Decanoyl CoA Phe C100CoA + 2 H+ ⇌ FADH2 + Phenyl deca 2 enoyl CoA | cytosol | - | - | -
ECOAH16: 3 hydroxyacyl CoA dehydratase  3 hydroxyphenyldecanoyl CoA | H2O + Phenyl deca 2 enoyl CoA ⇌ 3 Hydroxyphenyldecanoyl CoA | cytosol | - | k141_237_23 or k141_237_24 | -
HACD12i: 3 hydroxyacyl CoA dehydrogenase  3 oxophenydecanoyl CoA | 3 Hydroxyphenyldecanoyl CoA + NAD+ → 3 Oxophenyldecanoyl CoA + H+ + NADH | cytosol | - | k141_237_24 | -
KAT12: Acetyl CoA C acyltransferase  3 oxophenyldecanoyl CoA | 3 Oxophenyldecanoyl CoA + CoA → Acetyl-CoA + Phenyl Octanoyl CoA Phe C80CoA | cytosol | - | k141_98_7 | -
ACOAD14f: Acyl CoA dehydrogenase  Phenyloctanoyl CoA | FAD + Phenyl Octanoyl CoA Phe C80CoA + 2 H+ ⇌ FADH2 + Phenyl octa 2 enoyl CoA | cytosol | - | - | -
ECOAH18: 3 hydroxyacyl CoA dehydratase  3 hydroxyphenyloctanoyl CoA | H2O + Phenyl octa 2 enoyl CoA ⇌ 3 Hydroxyphenyloctanoyl CoA | cytosol | - | k141_237_23 or k141_237_24 | -
HACD14i: 3 hydroxyacyl CoA dehydrogenase  3 oxophenyoctanoyl CoA | 3 Hydroxyphenyloctanoyl CoA + NAD+ → 3 Oxophenyloctanoyl CoA + H+ + NADH | cytosol | - | k141_237_24 | -
KAT14: Acetyl CoA C acyltransferase  3 oxophenyloctanoyl CoA | 3 Oxophenyloctanoyl CoA + CoA → Acetyl-CoA + Phenyl Hexanoyl CoA Phe C160CoA | cytosol | - | k141_98_7 | -
ACOAD16f: Acyl CoA dehydrogenase  Phenylhexanoyl CoA | FAD + Phenyl Hexanoyl CoA Phe C160CoA + 2 H+ ⇌ FADH2 + Phenyl hexa 2 enoyl CoA | cytosol | - | - | -
ECOAH20: 3 hydroxyacyl CoA dehydratase  3 hydroxyphenylhexanoyl CoA | H2O + Phenyl hexa 2 enoyl CoA ⇌ 3 Hydroxyphenylhexanoyl CoA | cytosol | - | k141_237_23 or k141_237_24 | -
HACD16i: 3 hydroxyacyl CoA dehydrogenase  3 oxophenyhexanoyl CoA | 3 Hydroxyphenylhexanoyl CoA + NAD+ → 3 Oxophenylhexanoyl CoA + H+ + NADH | cytosol | - | k141_237_24 | -
KAT16: Acetyl CoA C acyltransferase  3 oxophenylhexanoyl CoA | 3 Oxophenylhexanoyl CoA + CoA → Acetyl-CoA + 4 Phenyl butyryl CoA Phe C4CoA | cytosol | - | k141_98_7 | -
ACOAD18f: Acyl CoA dehydrogenase  Phenylbutyryl CoA | FAD + 4 Phenyl butyryl CoA Phe C4CoA + 2 H+ ⇌ FADH2 + 4 Phenyl but 2 enoyl CoA | cytosol | - | - | -
ECOAH22: 3 hydroxyacyl CoA dehydratase  3 hydroxyphenylbutyryl CoA | H2O + 4 Phenyl but 2 enoyl CoA ⇌ 3 Hydroxyphenylbutanoyl CoA | cytosol | - | k141_237_23 or k141_237_24 | -
HACD18i: 3 hydroxyacyl CoA dehydrogenase  3 oxophenybutyryl CoA | 3 Hydroxyphenylbutanoyl CoA + NAD+ → 3 Oxophenylbutanoyl CoA + H+ + NADH | cytosol | - | k141_237_24 | -
KAT18: Acetyl CoA C acyltransferase  3 oxophenylbutyryl CoA | 3 Oxophenylbutanoyl CoA + CoA → Acetyl-CoA + Phenylacetyl-CoA | cytosol | - | k141_98_7 | -
FACOALP90t2pp: Fatty acid  CoA ligase  Phenyl nonanoate transport via vectoral Co A coupling | ATP [cytosol] + CoA [cytosol] + H+ [periplasm] + 9 Phenylnonanoic acid [periplasm] → AMP [cytosol] + H+ [cytosol] + Phenyl nonanoyl CoA Phe C90CoA [cytosol] + Diphosphate [cytosol] | several | - | - | -
ACOAD13f: Acyl CoA dehydrogenase  Phenylnonanoyl CoA | FAD + Phenyl nonanoyl CoA Phe C90CoA + 2 H+ ⇌ FADH2 + Phenyl nona 2 enoyl CoA | cytosol | - | - | -
ECOAH17: 3 hydroxyacyl CoA dehydratase  3 hydroxyphenylnonanoyl CoA | H2O + Phenyl nona 2 enoyl CoA ⇌ 3 Hydroxyphenylnonanoyl CoA | cytosol | - | k141_237_23 or k141_237_24 | -
HACD13i: 3 hydroxyacyl CoA dehydrogenase  3 oxophenynonanoyl CoA | 3 Hydroxyphenylnonanoyl CoA + NAD+ → 3 Oxophenylnonanoyl CoA + H+ + NADH | cytosol | - | k141_237_24 | -
KAT13: Acetyl CoA C acyltransferase  3 oxophenylnonanoyl CoA | 3 Oxophenylnonanoyl CoA + CoA → Acetyl-CoA + Phenyl Heptanoyl CoA Phe C70CoA | cytosol | - | k141_98_7 | -
ACOAD15f: Acyl CoA dehydrogenase  Phenylheptanoyl CoA | FAD + Phenyl Heptanoyl CoA Phe C70CoA + 2 H+ ⇌ FADH2 + Phenyl hepta 2 enoyl CoA | cytosol | - | - | -
ECOAH19: 3 hydroxyacyl CoA dehydratase  3 hydroxyphenylheptanoyl CoA | H2O + Phenyl hepta 2 enoyl CoA ⇌ 3 Hydroxyphenylheptanoyl CoA | cytosol | - | k141_237_23 or k141_237_24 | -
HACD15i: 3 hydroxyacyl CoA dehydrogenase  3 oxophenyheptanoyl CoA | 3 Hydroxyphenylheptanoyl CoA + NAD+ → 3 Oxophenylheptanoyl CoA + H+ + NADH | cytosol | - | k141_237_24 | -
KAT15: Acetyl CoA C acyltransferase  3 oxophenylheptanoyl CoA | 3 Oxophenylheptanoyl CoA + CoA → Acetyl-CoA + Phenyl Pentanoyl CoA Phe C50CoA | cytosol | - | k141_98_7 | -
ACOAD17f: Acyl CoA dehydrogenase  Phenylpentanoyl CoA | FAD + Phenyl Pentanoyl CoA Phe C50CoA + 2 H+ ⇌ FADH2 + Phenyl pent 2 enoyl CoA | cytosol | - | - | -
ECOAH21: 3 hydroxyacyl CoA dehydratase  3 hydroxyphenylpentanoyl CoA | H2O + Phenyl pent 2 enoyl CoA ⇌ 3 Hydroxyphenylpentanoyl CoA | cytosol | - | k141_237_23 or k141_237_24 | -
HACD17i: 3 hydroxyacyl CoA dehydrogenase  3 oxophenypentanoyl CoA | 3 Hydroxyphenylpentanoyl CoA + NAD+ → 3 Oxophenylpentanoyl CoA + H+ + NADH | cytosol | - | k141_237_24 | -
KAT17: Acetyl CoA C acyltransferase  3 oxophenylpentaoyl CoA | 3 Oxophenylpentanoyl CoA + CoA → Acetyl-CoA + 3 Phenyl propionyl CoA Phe C30 CoA | cytosol | - | k141_98_7 | -
ACOAD19f: Acyl CoA dehydrogenase  Phenylpropionyl CoA | FAD + 3 Phenyl propionyl CoA Phe C30 CoA + 2 H+ ⇌ Cinnamoyl CoA + FADH2 | cytosol | - | - | -
CINNMCOAH: Cinnamoyl CoA Hydrolase | Cinnamoyl CoA + H2O → Trans-Cinnamate + CoA + H+ | cytosol | - | - | -
FACOALT60t2pp: Fatty acid  CoA ligase  6 acetylthiohexanoate transport via vectoral Co A coupling | 6 acetylthiohexanoic acid [periplasm] + ATP [cytosol] + CoA [cytosol] + H+ [periplasm] → 6 Acetylthiohexanoyl CoA [cytosol] + AMP [cytosol] + H+ [cytosol] + Diphosphate [cytosol] | several | - | - | -
ACOAD20f: Acyl CoA dehydrogenase  6 acetylthiohexanoyl CoA | 6 Acetylthiohexanoyl CoA + FAD + 2 H+ ⇌ 6 acetylthiohex 2 enoyl CoA + FADH2 | cytosol | - | - | -
ECOAH23: 3 hydroxyacyl CoA dehydratase  3 hydroxy 6 acetylthiohexanoyl CoA | 6 acetylthiohex 2 enoyl CoA + H2O ⇌ 3 Hydroxy 6 acetylthiohexanoyl CoA | cytosol | - | k141_237_23 or k141_237_24 | -
HACD19i: 3 hydroxyacyl CoA dehydrogenase  3 oxo 6acetylthiohexanoyl CoA | 3 Hydroxy 6 acetylthiohexanoyl CoA + NAD+ → 3 Oxo 6 acetylthiohexanoyl CoA + H+ + NADH | cytosol | - | k141_237_24 | -
KAT19: Acetyl CoA C acyltransferase  3 oxo 6 acetylthiohexanoyl CoA | 3 Oxo 6 acetylthiohexanoyl CoA + CoA → 4 Acetylthiobutanoyl CoA + Acetyl-CoA | cytosol | - | k141_98_7 | -
ACOAD21f: Acyl CoA dehydrogenase  4 acetylthiobutanoyl CoA | 4 Acetylthiobutanoyl CoA + FAD + 2 H+ ⇌ 4 acetylthiobut 2 enoyl CoA + FADH2 | cytosol | - | - | -
ECOAH24: 3 hydroxyacyl CoA dehydratase  3 hydroxy 4 acetylthiobutanoyl CoA | 4 acetylthiobut 2 enoyl CoA + H2O ⇌ 3 Hydroxy 4 acetylthiobutanyl CoA | cytosol | - | k141_237_23 or k141_237_24 | -
HACD20i: 3 hydroxyacyl CoA dehydrogenase  3 oxo  11Z  octadecenyl CoA | 3 hydroxy 11Z octadecenyl CoA + NAD+ → 3 oxo 11Z octadecenyl CoA + H+ + NADH | cytosol | - | k141_237_24 | -
KAT20: Acetyl CoA C acyltransferase  cis hexadec 9 enoyl CoA | 3 oxo 11Z octadecenyl CoA + CoA → Acetyl-CoA + Hexadecenoyl-CoA (n-C16:1CoA) | cytosol | - | k141_98_7 | -
HACD21i: 3 hydroxyacyl CoA dehydrogenase  3 oxo  9Z  hexadecenyl CoA | S 3 hydroxy 9Z hexadecenyl CoA + NAD+ → 3 oxo 9Z hexadecenyl CoA + H+ + NADH | cytosol | - | k141_237_24 | -
KAT21: Acetyl CoA C acyltransferase  cis tetradec 7 enoyl CoA | 3 oxo 9Z hexadecenyl CoA + CoA → Acetyl-CoA + Tetradecenoyl-CoA (n-C14:1CoA) | cytosol | - | k141_98_7 | -
HACD22i: 3 hydroxyacyl CoA dehydrogenase  3 oxo  7Z  tetradecenyl CoA | S 3 hydroxy 7Z tetradecenyl CoA + NAD+ → 3 oxo 7Z tetradecenyl CoA + H+ + NADH | cytosol | - | k141_237_24 | -
KAT22: Acetyl CoA C acyltransferase  cis dodedec 5 enoyl CoA  C121d5 | 3 oxo 7Z tetradecenyl CoA + CoA → Acetyl-CoA + Cis dodedec 5 enoyl CoA | cytosol | - | k141_98_7 | -
HACD23i: 3 hydroxyacyl CoA dehydrogenase  3 oxo  5Z  dodedecenyl CoA | S 3 hydroxy 5Z dodedecenyl CoA + NAD+ → 3 oxo 5Z dodedecenyl CoA + H+ + NADH | cytosol | - | k141_237_24 | -
KAT23: Acetyl CoA C acyltransferase  cis dec 3 enoyl CoA  C101d3 | 3 oxo 5Z dodedecenyl CoA + CoA → Acetyl-CoA + 1-decanoyl-CoA | cytosol | - | k141_98_7 | -
23CTI1: Decenyl coa cis trans isomerization  cis dec 3 enoyl CoA | 1-decanoyl-CoA → Trans-Dec-2-enoyl-CoA + H+ | cytosol | - | k141_237_24 | -
HACD24i: 3 hydroxyacyl CoA dehydrogenase  3 oxo  9Z  octadecenyl CoA | S 3 hydroxy 9Z octadecenyl CoA + NAD+ → 3 oxo 9Z octadecenyl CoA + H+ + NADH | cytosol | - | k141_237_24 | -
KAT24: Acetyl CoA C acyltransferase  cis hexadec 7 enoyl CoA | 3 oxo 9Z octadecenyl CoA + CoA → Acetyl-CoA + Cis hexadec 7 enoyl CoA | cytosol | - | k141_98_7 | -
HACD25i: 3 hydroxyacyl CoA dehydrogenase  3 oxo  7Z  hexadecenyl CoA | S 3 hydroxy 7Z hexadecenyl CoA + NAD+ → 3 oxo 7Z hexadecenyl CoA + H+ + NADH | cytosol | - | k141_237_24 | -
KAT25: Acetyl CoA C acyltransferase  cis tetradec 5 enoyl CoA | 3 oxo 7Z hexadecenyl CoA + CoA → Acetyl-CoA + Cis tetradec 5 enoyl CoATetradecenoyl CoA n C141d5CoA | cytosol | - | k141_98_7 | -
HACD26i: 3 hydroxyacyl CoA dehydrogenase  3 oxo  5Z  tetradecenyl CoA | 3-hydroxy-(5Z)-dodecenoyl-CoA + NAD+ → 3 oxo 5Z tetradecenyl CoA + H+ + NADH | cytosol | - | k141_237_24 | -
KAT26: Acetyl CoA C acyltransferase  cis dodedec 3 enoyl CoA  C121d3 | 3 oxo 5Z tetradecenyl CoA + CoA → Acetyl-CoA + Cis dodedec 3 enoyl CoAdodedecenoyl CoA n C121d3CoA | cytosol | - | k141_98_7 | -
23CTI2: Dodecenyl coa cis trans isomerization  cis dodec 3 enoyl CoA | Cis dodedec 3 enoyl CoAdodedecenoyl CoA n C121d3CoA → Trans-Dodec-2-enoyl-CoA | cytosol | - | k141_237_24 | -
HACD27i: 3 hydroxyacyl CoA dehydrogenase  3 oxo  6Z  octadecenyl CoA | S 3 hydroxy 6Z octadecenyl CoA + NAD+ → 3 oxo 6Z octadecenyl CoA + H+ + NADH | cytosol | - | k141_237_24 | -
KAT27: Acetyl CoA C acyltransferase  cis hexadec 4 enoyl CoA | 3 oxo 6Z octadecenyl CoA + CoA → Acetyl-CoA + Cis hexadec 4 enoyl CoA | cytosol | - | k141_98_7 | -
HACD28i: 3 hydroxyacyl CoA dehydrogenase  3 oxo  4Z  hexadecenyl CoA | S 3 hydroxy 4Z hexadecenyl CoA + NAD+ → 3 oxo 4Z hexadecenyl CoA + H+ + NADH | cytosol | - | k141_237_24 | -
KAT28: Acetyl CoA C acyltransferase  cis tetradec 2 enoyl CoA | 3 oxo 4Z hexadecenyl CoA + CoA → Acetyl-CoA + Cis tetradec 2 enoyl CoATetradecenoyl CoA n C141 2Z CoA | cytosol | - | k141_98_7 | -
CTI1: Cis trans enoyl CoA isomerase  cis tetradec 2 enoyl CoA | Cis tetradec 2 enoyl CoATetradecenoyl CoA n C141 2Z CoA ⇌ Trans-Tetradec-2-enoyl-CoA | cytosol | - | - | -
HACD29i: 3 hydroxyacyl CoA dehydrogenase  3 oxo  9Z 12Z  octadec dienyl CoA | S 3 hydroxy 9Z 12Z octadecedienyl CoA + NAD+ → 3 oxo 9Z 12Z octadec dienyl CoA + H+ + NADH | cytosol | - | k141_237_24 | -
KAT29: Acetyl CoA C acyltransferase  cis cis hexadec 7 10 dienoyl CoA | 3 oxo 9Z 12Z octadec dienyl CoA + CoA → Acetyl-CoA + Cis cis hexadec 7 10 dienoyl CoA | cytosol | - | k141_98_7 | -
HACD30i: 3 hydroxyacyl CoA dehydrogenase  3 oxo  7Z 10Z  hexadec dienyl CoA | 3-hydroxy-(7Z,10Z)-hexadecadienoyl-CoA + NAD+ → 3-oxo-(7Z,10Z)-hexadecadienoyl-CoA + H+ + NADH | cytosol | - | k141_237_24 | -
KAT30: Acetyl CoA C acyltransferase  cis cis tetradec 5 8 dienoyl CoA | 3-oxo-(7Z,10Z)-hexadecadienoyl-CoA + CoA → Acetyl-CoA + Cis cis tetradec 5 8 dienoyl CoA | cytosol | - | k141_98_7 | -
HACD31i: 3 hydroxyacyl CoA dehydrogenase  3 oxo  5Z 8Z  tetradec dienyl CoA | S 3 hydroxy 5Z 8Z tetradecedienyl CoA + NAD+ → 3 oxo 5Z 8Z tetradec dienyl CoA + H+ + NADH | cytosol | - | k141_237_24 | -
KAT31: Acetyl CoA C acyltransferase  cis cis dodedec 3 6 dienoyl CoA | 3 oxo 5Z 8Z tetradec dienyl CoA + CoA → Acetyl-CoA + Cis cis dodedec 3 6 dienoyl CoA | cytosol | - | k141_98_7 | -
23CTI3: Cis trans isomerization  cis trans isomerization  3Z 6Z dodec dienoyl CoA | Cis cis dodedec 3 6 dienoyl CoA → Trans cis dodedec 2 6 dienoyl CoA | cytosol | - | k141_237_24 | -
HACD32i: 3 hydroxyacyl CoA dehydrogenase  3 oxo  6Z  dodedecenyl CoA | S 3 hydroxy 6Z dodedecenyl CoA + NAD+ → 3 oxo 6Z dodedecenyl CoA + H+ + NADH | cytosol | - | k141_237_24 | -
KAT32: Acetyl CoA C acyltransferase  4 cis decenoyl CoA | 3 oxo 6Z dodedecenyl CoA + CoA → Acetyl-CoA + 4 cis decenoyl CoA | cytosol | - | k141_98_7 | -
HACD33i: 3 hydroxyacyl CoA dehydrogenase  3 oxo  4Z  decenyl CoA | 3 Hydroxy 4Z decenoyl CoA + NAD+ → 3 oxo 4Z decenoyl CoA + H+ + NADH | cytosol | - | k141_237_24 | -
MCD: Malonyl-CoA Decarboxylase cytoplasmic | H+ + Malonyl CoA → Acetyl-CoA + CO2 | cytosol | 4.1.1.9 | k141_230_10 | -